Organism: Mycoplasma pneumoniae M129
Category: Metabolite Pathway / Metabolic
Propagated by homology from SMP0002044

Description:
The degradation of N-acetylneuraminate begins with its incorporation into the cytosol through a hydrogen symporter. Once inside the cytosol it is degraded by a N-acetylneuraminate lyase resulting in a release of a pyruvic acid and N-acetymannosamine. The latter compound is phosphorylated by an ATP driven N-Acetylmannosamine kinase resulting in the release of an ADP, a hydrogen ion and a N-Acetyl-D-mannosamine 6-phosphate. This phosphorylated compound is then metabolized by a putative N-acetylmannosamine-6-phosphate 2-epimerase resulting in the release of a N-Acetyl-D-glucosamine 6-phosphate. This compound is then deacetylated through a N-acetylglucosamine-6-phosphate deacetylase resulting in the release of an Acetic acid and a glucosamine 6-phosphate This compound can then be deaminated through a glucosamine-6-phosphate deaminase resulting in the release of an ammonium and a beta-D-fructofuranose 6-phosphate which can then be incorporated into the glycolysis pathway.

Pathway: N-Acetylneuraminate, N-Acetylmannosamine, and N-Acetylglucosamine Degradation (SMP0469963)